One subsystem of Path2Models BMID000000141535, a genome-scale metabolic model of Sulfolobus islandicus (strain M.14.25 / Kamchatka #1): 8 reactions and 26 genes.
The model assigns no subsystems; reactions are grouped by the KEGG pathway of their KEGG reaction, so a group may be only a fragment of its pathway. Arrows are two-way because the pipeline did not curate directions.

reaction | equation | compartment | EC | gene rule | PMID
butanoyl-CoA:acetyl-CoA C-butanoyltransferase | CoA + 3-oxohexanoyl-CoA <-> acetyl-CoA(4-) + butanoyl-CoA | intracellular | 2.3.1.155, 2.3.1.16, 2.3.1.9 | M1425_RS00860 [M1425_0173] or M1425_RS01425 [M1425_0287] or M1425_RS03335 [M1425_0678] or M1425_RS03340 [M1425_0679] or M1425_RS04035 [M1425_0816] or M1425_RS12195 [M1425_2435] or M1425_RS13440 [M1425_2687] | -
Acetyl-CoA:acetyl-CoA C-acetyltransferase | CoA + acetoacetyl-CoA(4-) <-> 2 acetyl-CoA(4-) | intracellular | 2.3.1.16, 2.3.1.9 | M1425_RS00860 [M1425_0173] or M1425_RS01425 [M1425_0287] or M1425_RS03335 [M1425_0678] or M1425_RS03340 [M1425_0679] or M1425_RS04035 [M1425_0816] or M1425_RS12195 [M1425_2435] or M1425_RS13440 [M1425_2687] | -
Palmitate:CoA ligase (AMP-forming) | diphosphate(3-) + AMP + palmitoyl-CoA <-> palmitate + CoA + ATP | intracellular | 6.2.1.12, 6.2.1.3 | M1425_RS11500 [M1425_2297] or MetaCyc_GI7C_317_MONOMER | -
(S)-3-Hydroxybutanoyl-CoA hydro-lyase | H2O + crotonoyl-CoA(4-) <-> (S)-3-hydroxybutanoyl-CoA(4-) | intracellular | 4.2.1.-, 4.2.1.116, 4.2.1.17, 4.2.1.55 | M1425_RS01495 [M1425_0302] or MetaCyc_GI7C_403_MONOMER or MetaCyc_GI7C_874_MONOMER or MetaCyc_GI7C_1529_MONOMER or MetaCyc_GI7C_2150_MONOMER or MetaCyc_GI7C_2791_MONOMER or MetaCyc_GI7C_2792_MONOMER | -
(S)-3-Hydroxybutanoyl-CoA:NAD+ oxidoreductase | H(+) + NADH(2-) + acetoacetyl-CoA(4-) <-> (S)-3-hydroxybutanoyl-CoA(4-) + NAD(+) | intracellular | 1.1.1.157, 1.1.1.211, 1.1.1.35 | M1425_RS01495 [M1425_0302] or M1425_RS11820 [M1425_2357] or M1425_RS12205 [M1425_2437] | -
primary_alcohol:NAD+ oxidoreductase | H(+) + NADH(2-) + aldehyde <-> NAD(+) + a primary alcohol | intracellular | 1.1.1.1, 1.1.1.71 | M1425_RS04195 [M1425_0848] or MetaCyc_GI7C_290_MONOMER or MetaCyc_GI7C_1415_MONOMER | -
Aldehyde:NAD+ oxidoreductase | H2O + aldehyde + NAD(+) <-> 2 H(+) + NADH(2-) + fatty acid anion | intracellular | 1.2.1.3, 1.2.1.5 | aldhT [M1425_2246] or MetaCyc_GI7C_408_MONOMER or MetaCyc_GI7C_1076_MONOMER or MetaCyc_GI7C_2249_MONOMER or MetaCyc_GI7C_2334_MONOMER | -
(S)-Hydroxydecanoyl-CoA hydro-lyase | H2O + trans-dec-2-enoyl-CoA <-> (S)-3-hydroxydecanoyl-CoA | intracellular | 4.2.1.17, 4.2.1.74 | MetaCyc_GI7C_403_MONOMER or MetaCyc_GI7C_874_MONOMER or MetaCyc_GI7C_1529_MONOMER or MetaCyc_GI7C_2150_MONOMER or MetaCyc_GI7C_2791_MONOMER or MetaCyc_GI7C_2792_MONOMER | -

Subsystem: Fatty acid degradation